# Cardiolipin Biosynthesis CL(11:0/12:0/16:0/i-19:0) (SMP0607130)

Organism: Rattus norvegicus
Category: Metabolite Pathway / Metabolic
Propagated by homology from SMP0183106

## Summary
Cardiolipin (CL) is an important component of the inner mitochondrial membrane where it constitutes about 20% of the total lipid composition. It is essential for the optimal function of numerous enzymes that are involved in mitochondrial energy metabolism (Wikipedia). Cardiolipin biosynthesis occurs mainly in the mitochondria, but there also exists an alternative synthesis route for CDP-diacylglycerol that takes place in the endoplasmic reticulum. This second route may supplement this pathway. All membrane-localized enzymes are coloured dark green in the image. First, dihydroxyacetone phosphate (or glycerone phosphate) from glycolysis is used by the cytosolic enzyme glycerol-3-phosphate dehydrogenase [NAD(+)] to synthesize sn-glycerol 3-phosphate. Second, the mitochondrial outer membrane enzyme glycerol-3-phosphate acyltransferase esterifies an acyl-group to the sn-1 position of sn-glycerol 3-phosphate to form 1-acyl-sn-glycerol 3-phosphate (lysophosphatidic acid or LPA). Third, the enzyme 1-acyl-sn-glycerol-3-phosphate acyltransferase converts LPA into phosphatidic acid (PA or 1,2-diacyl-sn-glycerol 3-phosphate) by esterifying an acyl-group to the sn-2 position of the glycerol backbone. PA is then transferred to the inner mitochondrial membrane to continue cardiolipin synthesis. Fourth, magnesium-dependent phosphatidate cytidylyltransferase catalyzes the conversion of PA into CDP-diacylglycerol. Fifth, CDP-diacylglycerol--glycerol-3-phosphate 3-phosphatidyltransferase synthesizes phosphatidylglycerophosphate (PGP). Sixth, phosphatidylglycerophosphatase and protein-tyrosine phosphatase dephosphorylates PGP to form phosphatidylglycerol (PG). Last, cardiolipin synthase catalyzes the synthesis of cardiolipin by transferring a phosphatidyl group from a second CDP-diacylglycerol to PG. It requires a divalent metal cation cofactor.

## References
PMID 15057822, PMID 22673903, PMID 15489334, PMID 15632090